A KEGG organism pathway
Organism: Thermanaerosceptrum fracticalcis (Prokaryotes > Bacteria > Clostridia > Thermanaerosceptrum)
Genes are placed on KEGG's reference pathway by orthology. The organism may not use every step.

Reaction sequence 1:
1. Pyruvate => (S)-2-Acetolactate. (S)-2-Acetolactate + CO2 <=> 2 Pyruvate (R00226, EC 2.2.1.6). Catalysed by acetolactate synthase I/II/III large subunit: ilvB (BR63_10160), ilvB (BR63_10175); acetolactate synthase I/III small subunit: ilvN (BR63_07045), ilvN (BR63_10170).
2. (S)-2-Acetolactate <=> 3-Hydroxy-3-methyl-2-oxobutanoic acid (R05071, EC 1.1.1.86). Catalysed by ketol-acid reductoisomerase: ilvC (BR63_10165).
3. 3-Hydroxy-3-methyl-2-oxobutanoic acid => (R)-2,3-Dihydroxy-3-methylbutanoate. (R)-2,3-Dihydroxy-3-methylbutanoate + NADP+ <=> 3-Hydroxy-3-methyl-2-oxobutanoic acid + NADPH + H+ (R04440, EC 1.1.1.86). Catalysed by ketol-acid reductoisomerase: ilvC.
Alternative to steps 2-3: (S)-2-Acetolactate => (R)-2,3-Dihydroxy-3-methylbutanoate. (R)-2,3-Dihydroxy-3-methylbutanoate + NADP+ <=> (S)-2-Acetolactate + NADPH + H+ (R04439, EC 1.1.1.86). Catalysed by ketol-acid reductoisomerase: ilvC.
4. (R)-2,3-Dihydroxy-3-methylbutanoate => 3-Methyl-2-oxobutanoic acid. (R)-2,3-Dihydroxy-3-methylbutanoate <=> 3-Methyl-2-oxobutanoic acid + H2O (R04441, EC 4.2.1.9). Catalysed by dihydroxy-acid dehydratase: ilvD (BR63_00540), BR63_02865, BR63_08660, ilvD (BR63_10180), BR63_11825, ilvD (BR63_17660), ilvD (BR63_18470).
5. 3-Methyl-2-oxobutanoic acid <=> L-Valine. L-Valine + 2-Oxoglutarate <=> 3-Methyl-2-oxobutanoic acid + L-Glutamate (R01214, EC 2.6.1.42). Catalysed by branched-chain amino acid aminotransferase: BR63_00645, BR63_14155.
6. New starting compound: 2-Oxobutanoate => (S)-2-Aceto-2-hydroxybutanoate. Pyruvate + 2-Oxobutanoate <=> (S)-2-Aceto-2-hydroxybutanoate + CO2 (R08648, EC 2.2.1.6). Catalysed by acetolactate synthase I/II/III large subunit: ilvB; acetolactate synthase I/III small subunit: ilvN.
7. (S)-2-Aceto-2-hydroxybutanoate <=> (R)-3-Hydroxy-3-methyl-2-oxopentanoate (R05069, EC 1.1.1.86). Catalysed by ketol-acid reductoisomerase: ilvC.
8. (R)-3-Hydroxy-3-methyl-2-oxopentanoate => (R)-2,3-Dihydroxy-3-methylpentanoate. (R)-2,3-Dihydroxy-3-methylpentanoate + NADP+ <=> (R)-3-Hydroxy-3-methyl-2-oxopentanoate + NADPH + H+ (R05068, EC 1.1.1.86). Catalysed by ketol-acid reductoisomerase: ilvC.
9. (R)-2,3-Dihydroxy-3-methylpentanoate => (S)-3-Methyl-2-oxopentanoic acid. (R)-2,3-Dihydroxy-3-methylpentanoate <=> (S)-3-Methyl-2-oxopentanoic acid + H2O (R05070, EC 4.2.1.9). Catalysed by dihydroxy-acid dehydratase: ilvD, BR63_02865, BR63_08660, BR63_11825.
10. (S)-3-Methyl-2-oxopentanoic acid <=> L-Isoleucine. L-Isoleucine + 2-Oxoglutarate <=> (S)-3-Methyl-2-oxopentanoic acid + L-Glutamate (R02199, EC 2.6.1.42). Catalysed by branched-chain amino acid aminotransferase: BR63_00645, BR63_14155.

Reaction sequence 2:
1. L-Aspartate => 4-Phospho-L-aspartate. ATP + L-Aspartate <=> ADP + 4-Phospho-L-aspartate (R00480, EC 2.7.2.4). Catalysed by aspartate kinase: BR63_08915.
2. 4-Phospho-L-aspartate => L-Aspartate 4-semialdehyde. L-Aspartate 4-semialdehyde + Orthophosphate + NADP+ <=> 4-Phospho-L-aspartate + NADPH + H+ (R02291, EC 1.2.1.11). Catalysed by aspartate-semialdehyde dehydrogenase: BR63_04920, BR63_08920.
3. L-Aspartate 4-semialdehyde => (2S,4S)-4-Hydroxy-2,3,4,5-tetrahydrodipicolinate. L-Aspartate 4-semialdehyde + Pyruvate <=> (2S,4S)-4-Hydroxy-2,3,4,5-tetrahydrodipicolinate + H2O (R10147, EC 4.3.3.7). Catalysed by 4-hydroxy-tetrahydrodipicolinate synthase: dapA (BR63_11140).
4. (2S,4S)-4-Hydroxy-2,3,4,5-tetrahydrodipicolinate => 2,3,4,5-Tetrahydrodipicolinate. 2,3,4,5-Tetrahydrodipicolinate + NAD+ + H2O <=> (2S,4S)-4-Hydroxy-2,3,4,5-tetrahydrodipicolinate + NADH + H+ (R04198, EC 1.17.1.8). Catalysed by 4-hydroxy-tetrahydrodipicolinate reductase: BR63_04925. Alternatively: 2,3,4,5-Tetrahydrodipicolinate + NADP+ + H2O <=> (2S,4S)-4-Hydroxy-2,3,4,5-tetrahydrodipicolinate + NADPH + H+ (R04199, EC 1.17.1.8). Catalysed by 4-hydroxy-tetrahydrodipicolinate reductase: BR63_04925.
5. 2,3,4,5-Tetrahydrodipicolinate => LL-2,6-Diaminoheptanedioate. LL-2,6-Diaminoheptanedioate + 2-Oxoglutarate <=> 2,3,4,5-Tetrahydrodipicolinate + L-Glutamate + H2O (R07613, EC 2.6.1.83). Catalysed by LL-diaminopimelate aminotransferase: BR63_01560, BR63_06620, BR63_18295.
6. LL-2,6-Diaminoheptanedioate <=> meso-2,6-Diaminoheptanedioate (R02735, EC 5.1.1.7). Catalysed by diaminopimelate epimerase: BR63_06625, BR63_07050.
7. meso-2,6-Diaminoheptanedioate => L-Lysine. meso-2,6-Diaminoheptanedioate <=> L-Lysine + CO2 (R00451, EC 4.1.1.20). Catalysed by diaminopimelate decarboxylase: BR63_12820.

Reaction sequence 3:
1. 5-Phospho-alpha-D-ribose 1-diphosphate => 1-(5-Phospho-D-ribosyl)-ATP. 1-(5-Phospho-D-ribosyl)-ATP + Diphosphate <=> ATP + 5-Phospho-alpha-D-ribose 1-diphosphate (R01071, EC 2.4.2.17). Catalysed by ATP phosphoribosyltransferase: BR63_16225; ATP phosphoribosyltransferase regulatory subunit: hisZ (BR63_16220).
2. 1-(5-Phospho-D-ribosyl)-ATP => Phosphoribosyl-AMP. 1-(5-Phospho-D-ribosyl)-ATP + H2O <=> Phosphoribosyl-AMP + Diphosphate (R04035, EC 3.6.1.31). Catalysed by phosphoribosyl-AMP cyclohydrolase / phosphoribosyl-ATP pyrophosphohydrolase: BR63_16255.
3. Phosphoribosyl-AMP => 5-(5-Phospho-D-ribosylaminoformimino)-1-(5-phosphoribosyl)-imidazole-4-carboxamide. Phosphoribosyl-AMP + H2O <=> 5-(5-Phospho-D-ribosylaminoformimino)-1-(5-phosphoribosyl)-imidazole-4-carboxamide (R04037, EC 3.5.4.19). Catalysed by phosphoribosyl-AMP cyclohydrolase / phosphoribosyl-ATP pyrophosphohydrolase: BR63_16255.
4. 5-(5-Phospho-D-ribosylaminoformimino)-1-(5-phosphoribosyl)-imidazole-4-carboxamide <=> N-(5'-Phospho-D-1'-ribulosylformimino)-5-amino-1-(5''-phospho-D-ribosyl)-4-imidazolecarboxamide (R04640, EC 5.3.1.16). Catalysed by phosphoribosylformimino-5-aminoimidazole carboxamide ribotide isomerase: hisA (BR63_16245).
5. N-(5'-Phospho-D-1'-ribulosylformimino)-5-amino-1-(5''-phospho-D-ribosyl)-4-imidazolecarboxamide => D-erythro-1-(Imidazol-4-yl)glycerol 3-phosphate. N-(5'-Phospho-D-1'-ribulosylformimino)-5-amino-1-(5''-phospho-D-ribosyl)-4-imidazolecarboxamide + L-Glutamine <=> D-erythro-1-(Imidazol-4-yl)glycerol 3-phosphate + 1-(5'-Phosphoribosyl)-5-amino-4-imidazolecarboxamide + L-Glutamate (R04558, EC 4.3.2.10). Catalysed by imidazole glycerol-phosphate synthase subunit HisF: hisF (BR63_16250); imidazole glycerol-phosphate synthase subunit HisH: hisH (BR63_16240).
6. D-erythro-1-(Imidazol-4-yl)glycerol 3-phosphate => 3-(Imidazol-4-yl)-2-oxopropyl phosphate. D-erythro-1-(Imidazol-4-yl)glycerol 3-phosphate <=> 3-(Imidazol-4-yl)-2-oxopropyl phosphate + H2O (R03457, EC 4.2.1.19). Catalysed by imidazoleglycerol-phosphate dehydratase: hisB (BR63_16235).
7. 3-(Imidazol-4-yl)-2-oxopropyl phosphate => L-Histidinol phosphate. L-Histidinol phosphate + 2-Oxoglutarate <=> 3-(Imidazol-4-yl)-2-oxopropyl phosphate + L-Glutamate (R03243, EC 2.6.1.9). Catalysed by histidinol-phosphate aminotransferase: BR63_04645, hisC (BR63_18790).
8. L-Histidinol phosphate => L-Histidinol. L-Histidinol phosphate + H2O <=> L-Histidinol + Orthophosphate (R03013, EC 3.1.3.15). Catalysed by histidinol-phosphatase (PHP family): BR63_01460.
9. L-Histidinol => L-Histidinal. L-Histidinol + NAD+ <=> L-Histidinal + NADH + H+ (R03012, EC 1.1.1.23). Catalysed by histidinol dehydrogenase: hisD (BR63_16230).
10. L-Histidinal => L-Histidine. L-Histidinal + H2O + NAD+ <=> L-Histidine + NADH + H+ (R01163, EC 1.1.1.23). Catalysed by histidinol dehydrogenase: hisD.

Reaction sequence 4:
1. Phosphoenolpyruvate + D-Erythrose 4-phosphate => 2-Dehydro-3-deoxy-D-arabino-heptonate 7-phosphate. Phosphoenolpyruvate + D-Erythrose 4-phosphate + H2O <=> 2-Dehydro-3-deoxy-D-arabino-heptonate 7-phosphate + Orthophosphate (R01826, EC 2.5.1.54). Catalysed by 3-deoxy-7-phosphoheptulonate synthase: aroF (BR63_04230), aroF (BR63_08160), aroF (BR63_16040), aroF (BR63_18500).
2. 2-Dehydro-3-deoxy-D-arabino-heptonate 7-phosphate => 3-Dehydroquinate. 2-Dehydro-3-deoxy-D-arabino-heptonate 7-phosphate <=> 3-Dehydroquinate + Orthophosphate (R03083, EC 4.2.3.4). Catalysed by 3-dehydroquinate synthase: BR63_16065.
3. 3-Dehydroquinate => 3-Dehydroshikimate. 3-Dehydroquinate <=> 3-Dehydroshikimate + H2O (R03084, EC 4.2.1.10). Catalysed by 3-dehydroquinate dehydratase II: aroQ (BR63_03830).
4. 3-Dehydroshikimate => Shikimate. Shikimate + NADP+ <=> 3-Dehydroshikimate + NADPH + H+ (R02413, EC 1.1.1.25). Catalysed by shikimate dehydrogenase: aroE (BR63_16055).
5. Shikimate => Shikimate 3-phosphate. ATP + Shikimate <=> ADP + Shikimate 3-phosphate (R02412, EC 2.7.1.71). Catalysed by shikimate kinase: BR63_03745, BR63_08195.
6. Shikimate 3-phosphate => 5-O-(1-Carboxyvinyl)-3-phosphoshikimate. Phosphoenolpyruvate + Shikimate 3-phosphate <=> Orthophosphate + 5-O-(1-Carboxyvinyl)-3-phosphoshikimate (R03460, EC 2.5.1.19). Catalysed by 3-phosphoshikimate 1-carboxyvinyltransferase: aroA (BR63_16050).
7. 5-O-(1-Carboxyvinyl)-3-phosphoshikimate => Chorismate. 5-O-(1-Carboxyvinyl)-3-phosphoshikimate <=> Chorismate + Orthophosphate (R01714, EC 4.2.3.5). Catalysed by chorismate synthase: aroC (BR63_16060).

Reaction sequence 5:
1. Chorismate => Anthranilate. Chorismate + Ammonia <=> Anthranilate + Pyruvate + H2O (R00985, EC 4.1.3.27). Catalysed by anthranilate synthase component I: trpE (BR63_08170); anthranilate synthase component II: BR63_08165. Alternatively: Chorismate + L-Glutamine <=> Anthranilate + Pyruvate + L-Glutamate (R00986, EC 4.1.3.27). Catalysed by anthranilate synthase component I: trpE; anthranilate synthase component II: BR63_08165.
2. Anthranilate => N-(5-Phospho-D-ribosyl)anthranilate. N-(5-Phospho-D-ribosyl)anthranilate + Diphosphate <=> Anthranilate + 5-Phospho-alpha-D-ribose 1-diphosphate (R01073, EC 2.4.2.18). Catalysed by anthranilate phosphoribosyltransferase: trpD (BR63_08155).
3. N-(5-Phospho-D-ribosyl)anthranilate <=> 1-(2-Carboxyphenylamino)-1-deoxy-D-ribulose 5-phosphate (R03509, EC 5.3.1.24). Catalysed by phosphoribosylanthranilate isomerase: BR63_04225, BR63_08145.
4. 1-(2-Carboxyphenylamino)-1-deoxy-D-ribulose 5-phosphate => Indoleglycerol phosphate. 1-(2-Carboxyphenylamino)-1-deoxy-D-ribulose 5-phosphate <=> Indoleglycerol phosphate + CO2 + H2O (R03508, EC 4.1.1.48). Catalysed by indole-3-glycerol phosphate synthase: trpC (BR63_08150).
5. Indoleglycerol phosphate => L-Tryptophan. L-Serine + Indoleglycerol phosphate <=> L-Tryptophan + D-Glyceraldehyde 3-phosphate + H2O (R02722, EC 4.2.1.20). Catalysed by tryptophan synthase alpha chain: trpA (BR63_08075), BR63_08135; tryptophan synthase beta chain: trpB (BR63_08140).

Reaction sequence 6:
1. Glycerone phosphate <=> D-Glyceraldehyde 3-phosphate. D-Glyceraldehyde 3-phosphate <=> Glycerone phosphate (R01015, EC 5.3.1.1). Catalysed by triosephosphate isomerase (TIM): BR63_11400.
2. D-Glyceraldehyde 3-phosphate <=> 3-Phospho-D-glyceroyl phosphate. D-Glyceraldehyde 3-phosphate + Orthophosphate + NAD+ <=> 3-Phospho-D-glyceroyl phosphate + NADH + H+ (R01061, EC 1.2.1.12). Catalysed by glyceraldehyde 3-phosphate dehydrogenase (phosphorylating): BR63_11410.
3. 3-Phospho-D-glyceroyl phosphate <=> 3-Phospho-D-glycerate. ATP + 3-Phospho-D-glycerate <=> ADP + 3-Phospho-D-glyceroyl phosphate (R01512, EC 2.7.2.3). Catalysed by phosphoglycerate kinase: pgk (BR63_11405).
4. 3-Phospho-D-glycerate <=> 2-Phospho-D-glycerate. 2-Phospho-D-glycerate <=> 3-Phospho-D-glycerate (R01518, EC 5.4.2.12). Catalysed by 2,3-bisphosphoglycerate-independent phosphoglycerate mutase: BR63_11395.
5. 2-Phospho-D-glycerate <=> Phosphoenolpyruvate. 2-Phospho-D-glycerate <=> Phosphoenolpyruvate + H2O (R00658, EC 4.2.1.11). Catalysed by enolase 1/2/3: BR63_11390.
6. Phosphoenolpyruvate => Pyruvate. ATP + Pyruvate <=> ADP + Phosphoenolpyruvate (R00200, EC 2.7.1.40). Catalysed by pyruvate kinase: pyk (BR63_16210).

Reaction sequence 7:
1. L-Aspartate => 4-Phospho-L-aspartate. Reaction R00480 (BR63_08915), as in step 1 of reaction sequence 2.
2. 4-Phospho-L-aspartate => L-Aspartate 4-semialdehyde. Reaction R02291 (BR63_04920, BR63_08920), as in step 2 of reaction sequence 2.
3. L-Aspartate 4-semialdehyde => L-Homoserine. L-Homoserine + NAD+ <=> L-Aspartate 4-semialdehyde + NADH + H+ (R01773, EC 1.1.1.3). Catalysed by homoserine dehydrogenase: BR63_05975. Alternatively: L-Homoserine + NADP+ <=> L-Aspartate 4-semialdehyde + NADPH + H+ (R01775, EC 1.1.1.3). Catalysed by homoserine dehydrogenase: BR63_05975.
4. L-Homoserine => O-Phospho-L-homoserine. ATP + L-Homoserine <=> ADP + O-Phospho-L-homoserine (R01771, EC 2.7.1.39). Catalysed by homoserine kinase: BR63_05970.
5. O-Phospho-L-homoserine => L-Threonine. O-Phospho-L-homoserine + H2O <=> L-Threonine + Orthophosphate (R01466, EC 4.2.3.1). Catalysed by threonine synthase: thrC (BR63_11800), BR63_18745.

Reaction sequence 8:
1. L-Glutamate => N-Acetyl-L-glutamate. Acetyl-CoA + L-Glutamate <=> CoA + N-Acetyl-L-glutamate (R00259, EC 2.3.1.1). Catalysed by amino-acid N-acetyltransferase: BR63_01480; glutamate N-acetyltransferase / amino-acid N-acetyltransferase: argJ (BR63_15085).
2. N-Acetyl-L-glutamate => N-Acetyl-L-glutamate 5-phosphate. ATP + N-Acetyl-L-glutamate <=> ADP + N-Acetyl-L-glutamate 5-phosphate (R02649, EC 2.7.2.8). Catalysed by acetylglutamate kinase: argB (BR63_15090).
3. N-Acetyl-L-glutamate 5-phosphate => N-Acetyl-L-glutamate 5-semialdehyde. N-Acetyl-L-glutamate 5-semialdehyde + Orthophosphate + NADP+ <=> N-Acetyl-L-glutamate 5-phosphate + NADPH + H+ (R03443, EC 1.2.1.38). Catalysed by N-acetyl-gamma-glutamyl-phosphate reductase: BR63_15080.
4. N-Acetyl-L-glutamate 5-semialdehyde => N-Acetylornithine. N-Acetylornithine + 2-Oxoglutarate <=> N-Acetyl-L-glutamate 5-semialdehyde + L-Glutamate (R02283, EC 2.6.1.11). Catalysed by acetylornithine/N-succinyldiaminopimelate aminotransferase: BR63_15095.
5. N-Acetylornithine => L-Ornithine. N-Acetylornithine + L-Glutamate <=> L-Ornithine + N-Acetyl-L-glutamate (R02282, EC 2.3.1.35). Catalysed by glutamate N-acetyltransferase / amino-acid N-acetyltransferase: argJ.

Reaction sequence 9:
1. D-Fructose 6-phosphate + D-Glyceraldehyde 3-phosphate <=> D-Erythrose 4-phosphate + D-Xylulose 5-phosphate (R01067, EC 2.2.1.1). Catalysed by transketolase: BR63_08200, BR63_08205, BR63_11550, BR63_11555.
2. D-Erythrose 4-phosphate + D-Fructose 6-phosphate <=> Sedoheptulose 7-phosphate + D-Glyceraldehyde 3-phosphate. Sedoheptulose 7-phosphate + D-Glyceraldehyde 3-phosphate <=> D-Erythrose 4-phosphate + D-Fructose 6-phosphate (R08575, EC 2.2.1.2). Catalysed by transaldolase: fsa (BR63_12615).
3. Sedoheptulose 7-phosphate + D-Glyceraldehyde 3-phosphate <=> D-Ribose 5-phosphate + D-Xylulose 5-phosphate (R01641, EC 2.2.1.1). Catalysed by transketolase: BR63_08200, BR63_08205, BR63_11550, BR63_11555.
4. D-Xylulose 5-phosphate <=> D-Ribulose 5-phosphate. D-Ribulose 5-phosphate <=> D-Xylulose 5-phosphate (R01529, EC 5.1.3.1). Catalysed by ribulose-phosphate 3-epimerase: BR63_06445.
5. D-Ribulose 5-phosphate <=> D-Ribose 5-phosphate. D-Ribose 5-phosphate <=> D-Ribulose 5-phosphate (R01056, EC 5.3.1.6). Catalysed by ribose 5-phosphate isomerase B: rpiB (BR63_12505).

Reaction sequence 10:
1. L-Glutamate => L-Glutamyl 5-phosphate. ATP + L-Glutamate <=> ADP + L-Glutamyl 5-phosphate (R00239, EC 2.7.2.11). Catalysed by glutamate 5-kinase: proB (BR63_07620).
2. L-Glutamyl 5-phosphate => L-Glutamate 5-semialdehyde. L-Glutamate 5-semialdehyde + Orthophosphate + NADP+ <=> L-Glutamyl 5-phosphate + NADPH + H+ (R03313, EC 1.2.1.41). Catalysed by glutamate-5-semialdehyde dehydrogenase: BR63_07615.
3. L-Glutamate 5-semialdehyde => (S)-1-Pyrroline-5-carboxylate. L-Glutamate 5-semialdehyde <=> (S)-1-Pyrroline-5-carboxylate + H2O (R03314). Non-enzymatic.
4. (S)-1-Pyrroline-5-carboxylate => L-Proline. L-Proline + NADP+ <=> (S)-1-Pyrroline-5-carboxylate + NADPH + H+ (R01251, EC 1.5.1.2). Catalysed by pyrroline-5-carboxylate reductase: proC (BR63_01760).

Reaction sequence 11:
1. Carbamoyl phosphate + L-Ornithine => L-Citrulline. Carbamoyl phosphate + L-Ornithine <=> Orthophosphate + L-Citrulline (R01398, EC 2.1.3.3). Catalysed by ornithine carbamoyltransferase: argF (BR63_15120).
2. L-Citrulline + L-Aspartate => N-(L-Arginino)succinate. ATP + L-Citrulline + L-Aspartate <=> AMP + Diphosphate + N-(L-Arginino)succinate (R01954, EC 6.3.4.5). Catalysed by argininosuccinate synthase: BR63_15125.
3. N-(L-Arginino)succinate => L-Arginine + Fumarate. N-(L-Arginino)succinate <=> Fumarate + L-Arginine (R01086, EC 4.3.2.1). Catalysed by argininosuccinate lyase: argH (BR63_15130).

Reaction sequence 12:
1. L-Serine => O-Acetyl-L-serine. L-Serine + Acetyl-CoA <=> O-Acetyl-L-serine + CoA (R00586, EC 2.3.1.30). Catalysed by serine O-acetyltransferase: cysE (BR63_14690).
2. O-Acetyl-L-serine + Hydrogen sulfide => L-Cysteine. O-Acetyl-L-serine + Hydrogen sulfide <=> L-Cysteine + Acetate (R00897, EC 2.5.1.47). Catalysed by cysteine synthase: cysK (BR63_00435).

Reaction sequence 13 (genes listed for only part of it):
1. L-Aspartate => 4-Phospho-L-aspartate. Reaction R00480 (BR63_08915), as in step 1 of reaction sequence 2.
2. 4-Phospho-L-aspartate => L-Aspartate 4-semialdehyde. Reaction R02291 (BR63_04920, BR63_08920), as in step 2 of reaction sequence 2.
3. L-Aspartate 4-semialdehyde => (2S,4S)-4-Hydroxy-2,3,4,5-tetrahydrodipicolinate. Reaction R10147 (dapA), as in step 3 of reaction sequence 2.
4. (2S,4S)-4-Hydroxy-2,3,4,5-tetrahydrodipicolinate => 2,3,4,5-Tetrahydrodipicolinate. Reaction R04198 (BR63_04925), as in step 4 of reaction sequence 2. Alternatively: Reaction R04199 (BR63_04925), as in step 4 of reaction sequence 2.
5. 2,3,4,5-Tetrahydrodipicolinate => N-Succinyl-2-L-amino-6-oxoheptanedioate. Reaction R04365. No gene is listed for this step.
6. N-Succinyl-2-L-amino-6-oxoheptanedioate => N-Succinyl-LL-2,6-diaminoheptanedioate. N-Succinyl-LL-2,6-diaminoheptanedioate + 2-Oxoglutarate <=> N-Succinyl-2-L-amino-6-oxoheptanedioate + L-Glutamate (R04475, EC 2.6.1.17). Catalysed by acetylornithine/N-succinyldiaminopimelate aminotransferase: BR63_15095.
7. N-Succinyl-LL-2,6-diaminoheptanedioate => LL-2,6-Diaminoheptanedioate. N-Succinyl-LL-2,6-diaminoheptanedioate + H2O <=> Succinate + LL-2,6-Diaminoheptanedioate (R02734, EC 3.5.1.18). Catalysed by succinyl-diaminopimelate desuccinylase: pepV (BR63_01065).
8. LL-2,6-Diaminoheptanedioate => meso-2,6-Diaminoheptanedioate. Reaction R02735 (BR63_06625, BR63_07050), as in step 6 of reaction sequence 2.
9. meso-2,6-Diaminoheptanedioate => L-Lysine. Reaction R00451 (BR63_12820), as in step 7 of reaction sequence 2.

Reaction sequence 14 (genes listed for only part of it):
1. L-Aspartate => 4-Phospho-L-aspartate. Reaction R00480 (BR63_08915), as in step 1 of reaction sequence 2.
2. 4-Phospho-L-aspartate => L-Aspartate 4-semialdehyde. Reaction R02291 (BR63_04920, BR63_08920), as in step 2 of reaction sequence 2.
3. L-Aspartate 4-semialdehyde => L-Homoserine. Reaction R01773 (BR63_05975), as in step 3 of reaction sequence 7. Alternatively: Reaction R01775 (BR63_05975), as in step 3 of reaction sequence 7.
4. L-Homoserine => O-Succinyl-L-homoserine. Succinyl-CoA + L-Homoserine <=> CoA + O-Succinyl-L-homoserine (R01777, EC 2.3.1.46). Catalysed by homoserine O-succinyltransferase/O-acetyltransferase: metA (BR63_10790).
5. O-Succinyl-L-homoserine => L-Cystathionine. Reaction R03260. No gene is listed for this step.
6. From the product of step 3: L-Homoserine => O-Phospho-L-homoserine. Reaction R01771 (BR63_05970), as in step 4 of reaction sequence 7.
7. O-Phospho-L-homoserine => L-Cystathionine. Reaction R13363. No gene is listed for this step.
8. L-Cystathionine => L-Homocysteine. L-Cystathionine + H2O <=> L-Homocysteine + Ammonia + Pyruvate (R01286, EC 4.4.1.13). Catalysed by cysteine-S-conjugate beta-lyase: BR63_17220.
9. L-Homocysteine => L-Methionine. 5-Methyltetrahydrofolate + L-Homocysteine <=> Tetrahydrofolate + L-Methionine (R00946, EC 2.1.1.13). Catalysed by 5-methyltetrahydrofolate--homocysteine methyltransferase: BR63_01200.

Reaction sequence 15:
1. Chorismate <=> Prephenate (R01715, EC 5.4.99.5). Catalysed by chorismate mutase: aroH (BR63_04220); chorismate mutase: BR63_05980.
2. Prephenate => Phenylpyruvate. Prephenate <=> Phenylpyruvate + H2O + CO2 (R01373, EC 4.2.1.51). Catalysed by prephenate dehydratase: pheA (BR63_18495).
3. Phenylpyruvate => L-Phenylalanine. L-Phenylalanine + 2-Oxoglutarate <=> Phenylpyruvate + L-Glutamate (R00694, EC 2.6.1.9). Catalysed by histidinol-phosphate aminotransferase: BR63_04645, hisC.

Reaction sequence 16:
1. Chorismate => Prephenate. Reaction R01715 (aroH, BR63_05980), as in step 1 of reaction sequence 15.
2. Prephenate => 3-(4-Hydroxyphenyl)pyruvate. Prephenate + NAD+ <=> 3-(4-Hydroxyphenyl)pyruvate + CO2 + NADH + H+ (R01728, EC 1.3.1.12). Catalysed by prephenate dehydrogenase: BR63_16045.
3. 3-(4-Hydroxyphenyl)pyruvate => L-Tyrosine. L-Tyrosine + 2-Oxoglutarate <=> 3-(4-Hydroxyphenyl)pyruvate + L-Glutamate (R00734, EC 2.6.1.9). Catalysed by histidinol-phosphate aminotransferase: BR63_04645, hisC.

Reaction sequence 17 (genes listed for only part of it):
1. Pyruvate => (R)-2-Methylmalate. Reaction R07399. No gene is listed for this step.
2. (R)-2-Methylmalate => 2-Methylmaleate. (R)-2-Methylmalate <=> 2-Methylmaleate + H2O (R03896, EC 4.2.1.35). Catalysed by 3-isopropylmalate/(R)-2-methylmalate dehydratase large subunit: BR63_07960, leuC (BR63_10150), BR63_15905, BR63_15945; 3-isopropylmalate/(R)-2-methylmalate dehydratase small subunit: BR63_07965, leuD (BR63_10145), BR63_15910, BR63_15950.
3. 2-Methylmaleate => D-erythro-3-Methylmalate. 2-Methylmaleate + H2O <=> D-erythro-3-Methylmalate (R03898, EC 4.2.1.35). Catalysed by 3-isopropylmalate/(R)-2-methylmalate dehydratase large subunit: BR63_07960, leuC, BR63_15905, BR63_15945; 3-isopropylmalate/(R)-2-methylmalate dehydratase small subunit: BR63_07965, leuD, BR63_15910, BR63_15950.
4. D-erythro-3-Methylmalate => 2-Oxobutanoate. 2-Oxobutanoate + CO2 + NADH + H+ <=> D-erythro-3-Methylmalate + NAD+ (R00994, EC 1.1.1.85). Catalysed by 3-isopropylmalate dehydrogenase: leuB (BR63_10140).

Reaction sequence 18 (genes listed for only part of it):
1. 3-Phospho-D-glycerate <=> 3-Phosphonooxypyruvate. 3-Phospho-D-glycerate + NAD+ <=> 3-Phosphonooxypyruvate + NADH + H+ (R01513, EC 1.1.1.95). Catalysed by D-3-phosphoglycerate dehydrogenase / 2-oxoglutarate reductase: BR63_00535, BR63_09155, BR63_13160, BR63_13360, BR63_13555.
2. 3-Phosphonooxypyruvate <=> O-Phospho-L-serine. Reaction R04173. No gene is listed for this step.
3. O-Phospho-L-serine => L-Serine. O-Phospho-L-serine + H2O <=> L-Serine + Orthophosphate (R00582, EC 3.1.3.3). Catalysed by phosphoserine phosphatase: cobC (BR63_04670).

Reaction sequence 19 (genes listed for only part of it):
1. D-Ribulose 5-phosphate + Formaldehyde <=> D-arabino-Hex-3-ulose 6-phosphate. Reaction R05338. No gene is listed for this step.
2. D-arabino-Hex-3-ulose 6-phosphate <=> D-Fructose 6-phosphate. Reaction R05339. No gene is listed for this step.
3. D-Fructose 6-phosphate <=> D-Fructose 1,6-bisphosphate. ATP + D-Fructose 6-phosphate <=> ADP + D-Fructose 1,6-bisphosphate (R00756, EC 2.7.1.11). Catalysed by 6-phosphofructokinase 1: pfkA (BR63_17540); ATP-dependent phosphofructokinase / diphosphate-dependent phosphofructokinase: BR63_11970, BR63_15830.
4. D-Fructose 1,6-bisphosphate <=> D-Glyceraldehyde 3-phosphate. D-Fructose 1,6-bisphosphate <=> Glycerone phosphate + D-Glyceraldehyde 3-phosphate (R01068, EC 4.1.2.13). Catalysed by fructose-bisphosphate aldolase, class II: BR63_11975, BR63_12620.

Reaction sequence 20 (genes listed for only part of it):
1. Oxaloacetate + Acetyl-CoA => Citrate. Reaction R00351. No gene is listed for this step.
2. Citrate => Isocitrate. Citrate <=> cis-Aconitate + H2O (R01325, EC 4.2.1.3). Catalysed by aconitate hydratase: BR63_18260. Then: Isocitrate <=> cis-Aconitate + H2O (R01900, EC 4.2.1.3). Catalysed by aconitate hydratase: BR63_18260. Alternatively: Citrate <=> Isocitrate (R01324, EC 4.2.1.3). Catalysed by aconitate hydratase: BR63_18260.
3. Isocitrate => 2-Oxoglutarate. Isocitrate + NAD+ <=> 2-Oxoglutarate + CO2 + NADH + H+ (R00709, EC 1.1.1.41). Catalysed by isocitrate dehydrogenase (NAD+): BR63_18255.

Further reactions:
L-Threonine => 2-Oxobutanoate. L-Threonine <=> 2-Oxobutanoate + Ammonia (R00996, EC 4.3.1.19). Catalysed by threonine dehydratase: BR63_07195, ilvA (BR63_12855).
L-Methionine => S-Adenosyl-L-methionine. Orthophosphate + Diphosphate + S-Adenosyl-L-methionine <=> ATP + L-Methionine + H2O (R00177, EC 2.5.1.6). Catalysed by S-adenosylmethionine synthetase: BR63_06500, BR63_15960.
L-Arogenate => L-Phenylalanine. L-Arogenate <=> L-Phenylalanine + H2O + CO2 (R00691, EC 4.2.1.51). Catalysed by prephenate dehydratase: pheA.
D-Ribose 5-phosphate => 5-Phospho-alpha-D-ribose 1-diphosphate. ATP + D-Ribose 5-phosphate <=> AMP + 5-Phospho-alpha-D-ribose 1-diphosphate (R01049, EC 2.7.6.1). Catalysed by ribose-phosphate pyrophosphokinase: prs (BR63_14350).
Pyruvate => Oxaloacetate. ATP + Pyruvate + HCO3- <=> ADP + Orthophosphate + Oxaloacetate (R00344, EC 6.4.1.1). Catalysed by pyruvate carboxylase: BR63_08735.
3-Methyl-2-oxobutanoic acid => alpha-Isopropylmalate. alpha-Isopropylmalate + CoA <=> Acetyl-CoA + 3-Methyl-2-oxobutanoic acid + H2O (R01213, EC 2.3.3.13). Catalysed by 2-isopropylmalate synthase: BR63_10155.
alpha-Isopropylmalate => (2R,3S)-3-Isopropylmalate. (2R,3S)-3-Isopropylmalate <=> alpha-Isopropylmalate (R10170, EC 4.2.1.33). Catalysed by 3-isopropylmalate/(R)-2-methylmalate dehydratase large subunit: BR63_07960, leuC, BR63_15905, BR63_15945; 3-isopropylmalate/(R)-2-methylmalate dehydratase small subunit: BR63_07965, leuD, BR63_15910, BR63_15950.
(2R,3S)-3-Isopropylmalate => 4-Methyl-2-oxopentanoate. (2R,3S)-3-Isopropylmalate + NAD+ <=> 4-Methyl-2-oxopentanoate + CO2 + NADH + H+ (R10052, EC 1.1.1.85). Catalysed by 3-isopropylmalate dehydrogenase: leuB.
L-Aspartate => L-Asparagine. ATP + L-Aspartate + L-Glutamine + H2O <=> AMP + Diphosphate + L-Asparagine + L-Glutamate (R00578, EC 6.3.5.4). Catalysed by asparagine synthase (glutamine-hydrolysing): asnB (BR63_00640).
L-Glutamate => L-Glutamine. ATP + L-Glutamate + Ammonia <=> ADP + Orthophosphate + L-Glutamine (R00253, EC 6.3.1.2). Catalysed by glutamine synthetase: glnA (BR63_01170), glnA (BR63_01185), BR63_17620.
L-Glutamine => L-Glutamate. 2 L-Glutamate + NADP+ <=> L-Glutamine + 2-Oxoglutarate + NADPH + H+ (R00114, EC 1.4.1.13). Catalysed by glutamate synthase (NADPH) small chain: gltA (BR63_03920).
L-Threonine <=> Glycine. L-Threonine <=> Glycine + Acetaldehyde (R00751, EC 4.1.2.48). Catalysed by threonine aldolase: ltaE (BR63_02650).
Glycine <=> L-Serine. 5,10-Methylenetetrahydrofolate + Glycine + H2O <=> Tetrahydrofolate + L-Serine (R00945, EC 2.1.2.1). Catalysed by glycine hydroxymethyltransferase: BR63_12495.
L-Serine => Pyruvate. L-Serine <=> Pyruvate + Ammonia (R00220, EC 4.3.1.17, 4.3.1.19). Catalysed by L-serine dehydratase: sdaAA (BR63_07185), sdaAB (BR63_07190); threonine dehydratase: BR63_07195, ilvA.
(S)-1-Pyrroline-5-carboxylate => L-Proline. L-Proline + NAD+ <=> (S)-1-Pyrroline-5-carboxylate + NADH + H+ (R01248, EC 1.5.1.2). Catalysed by pyrroline-5-carboxylate reductase: proC.
O-Phospho-L-serine => L-Cysteine. O-Phospho-L-serine + Hydrogen sulfide <=> L-Cysteine + Orthophosphate (R07274, EC 2.5.1.47). Catalysed by cysteine synthase: cysK.
L-Histidinol => L-Histidine. L-Histidinol + 2 NAD+ + H2O <=> L-Histidine + 2 NADH + 2 H+ (R01158, EC 1.1.1.23). Catalysed by histidinol dehydrogenase: hisD.
L-Leucine <=> 4-Methyl-2-oxopentanoate. L-Leucine + 2-Oxoglutarate <=> 4-Methyl-2-oxopentanoate + L-Glutamate (R01090, EC 2.6.1.42). Catalysed by branched-chain amino acid aminotransferase: BR63_00645, BR63_14155.

Name of this pathway: Biosynthesis of amino acids - Thermanaerosceptrum fracticalcis
KEGG pathway tfr01230
Class: Pathway map

This map presents a modular architecture of the biosynthesis pathways of twenty amino acids, which may be viewed as consisting of the core part and its extensions. The core part is the KEGG module for conversion of three-carbon compounds from glyceraldehyde-3P to pyruvate, together with the pathways around serine and glycine. This KEGG module is the most conserved one in the KEGG MODULE database and is found in almost all the completely sequenced genomes. The extensions are the pathways containing the reaction modules RM001, RM033, RM032, and RM002 for biosynthesis of branched-chain amino acids (left) and basic amino acids (bottom), and the pathways for biosynthesis of histidine and aromatic amino acids (top right). It is interesting to note that the so-called essential amino acids that cannot be synthesized in human and other organisms generally appear in these extensions. Furthermore, the bottom extension of basic amino acids appears to be most divergent containing multiple pathways for lysine biosynthesis and multiple gene sets for arginine biosynthesis.

Modules complete in this genome:
Lysine biosynthesis, DAP aminotransferase pathway, aspartate => lysine (M00527)
Valine/isoleucine biosynthesis, pyruvate => valine / 2-oxobutanoate => isoleucine (M00019)
Cysteine biosynthesis, serine => cysteine (M00021)
Shikimate pathway, phosphoenolpyruvate + erythrose-4P => chorismate (M00022)
Tryptophan biosynthesis, chorismate => tryptophan (M00023)
Histidine biosynthesis, PRPP => histidine (M00026)
Ornithine biosynthesis, glutamate => ornithine (M00028)
Glycolysis, core module involving three-carbon compounds (M00002)
PRPP biosynthesis, ribose-5P => PRPP (M00005)
Pentose phosphate pathway, non-oxidative phase, fructose-6P => ribose-5P (M00007)
Proline biosynthesis, glutamate => proline (M00015)
Threonine biosynthesis, aspartate => homoserine => threonine (M00018)
Isoleucine biosynthesis, threonine => 2-oxobutanoate => isoleucine (M00570)
Leucine biosynthesis, 2-oxoisovalerate => 2-oxoisocaproate (M00432)
Arginine biosynthesis, ornithine => arginine (M00844)
